Fatty acid biosynthesis in an organism or community that the file does not name
Subsystem of TBepi4208 (joshamilton/Hamilton_acI_2017), a genome-scale metabolic model of an organism or community that the file does not name. It holds 24 reactions and 7 genes.
The model file names no subsystems; reactions are grouped by the subsystem or pathway that their identifiers have in BiGG, VMH, KEGG or MetaCyc, so a group may be only a fragment of its pathway.

1. Hexadecanoyl-[acyl-carrier protein]:malonyl-CoA, EC 1.3.1.9, 2.3.1.86
   (2E)-Hexadecenoyl-[acp] => hexadecanoyl-acp  (cytosol)
   Genes: TBepi4208_CDS_1929

2. hexadecanoyl-ACP:[acyl-carrier-protein] transferase
   hexadecanoyl-acp <=> Palmitoyl-CoA + ACP  (cytosol)
   Genes: TBepi4208_CDS_1191

3. malonyl-ACP:[acyl-carrier-protein] transferase, EC 2.3.1.39, 2.3.1.85, 2.3.1.86
   Malonyl-CoA + ACP <=> Malonyl-acyl-carrierprotein-  (cytosol)
   Genes: TBepi4208_CDS_1191

4. butyryl-[acyl-carrier protein]:malonyl-[acyl-carrier-protein], EC 2.3.1.179, 2.3.1.180, 2.3.1.41
   Butyryl-ACP + Malonyl-acyl-carrierprotein- => 3-Oxohexanoyl-[acp] + ACP  (cytosol)
   Genes: TBepi4208_CDS_1190 and TBepi4208_CDS_1188

5. (3R)-3-Hydroxyhexanoyl-[acyl-carrier-protein]:NADP+ oxidoreductase, EC 1.1.1.100, 2.3.1.85, 2.3.1.86
   D-3-Hydroxyhexanoyl-[acp] <=> 3-Oxohexanoyl-[acp]  (cytosol)
   Genes: TBepi4208_CDS_1930 or TBepi4208_CDS_1706 or TBepi4208_CDS_1208

6. acetyl-CoA:[acyl-carrier-protein] S-acetyltransferase, EC 2.3.1.179, 2.3.1.180, 2.3.1.38
   ACP <=> Acetyl-ACP  (cytosol)
   Genes: TBepi4208_CDS_1190 and TBepi4208_CDS_1188

7. Acyl-[acyl-carrier-protein]:malonyl-[acyl-carrier-protein], EC 2.3.1.179, 2.3.1.180, 2.3.1.41
   Malonyl-acyl-carrierprotein- + Acetyl-ACP => Acetoacetyl-ACP + ACP  (cytosol)
   Genes: TBepi4208_CDS_1190 and TBepi4208_CDS_1188

8. (3R)-3-Hydroxybutanoyl-[acyl-carrier protein]:NADP+ oxidoreductase, EC 1.1.1.100, 2.3.1.85, 2.3.1.86
   (R)-3-Hydroxybutanoyl-[acyl-carrier protein] <=> Acetoacetyl-ACP  (cytosol)
   Genes: TBepi4208_CDS_1930 or TBepi4208_CDS_1706 or TBepi4208_CDS_1208

9. hexanoyl-[acyl-carrier protein]:malonyl-[acyl-carrier-protein], EC 2.3.1.179, 2.3.1.180, 2.3.1.41
   Hexanoyl-ACP + Malonyl-acyl-carrierprotein- => 3-oxooctanoyl-acp + ACP  (cytosol)
   Genes: TBepi4208_CDS_1190 and TBepi4208_CDS_1188

10. (3R)-3-Hydroxyoctanoyl-[acyl-carrier-protein]:NADP+ oxidoreductase, EC 1.1.1.100, 2.3.1.85, 2.3.1.86
   (R)-3-Hydroxyoctanoyl-[acyl-carrier protein] <=> 3-oxooctanoyl-acp  (cytosol)
   Genes: TBepi4208_CDS_1930 or TBepi4208_CDS_1706 or TBepi4208_CDS_1208

11. dodecanoyl-[acyl-carrier-protein]:malonyl-[acyl-carrier-protein], EC 2.3.1.179, 2.3.1.180, 2.3.1.41
   Dodecanoyl-ACP + Malonyl-acyl-carrierprotein- => 3-oxotetradecanoyl-acp + ACP  (cytosol)
   Genes: TBepi4208_CDS_1190 and TBepi4208_CDS_1188

12. (3R)-3-Hydroxytetradecanoyl-[acyl-carrier-protein]:NADP+, EC 1.1.1.100, 2.3.1.85, 2.3.1.86
   HMA <=> 3-oxotetradecanoyl-acp  (cytosol)
   Genes: TBepi4208_CDS_1930 or TBepi4208_CDS_1706 or TBepi4208_CDS_1208

13. Decanoyl-[acyl-carrier protein]:malonyl-[acyl-carrier-protein], EC 2.3.1.179, 2.3.1.180, 2.3.1.41
   Decanoyl-ACP + Malonyl-acyl-carrierprotein- => 3-oxododecanoyl-acp + ACP  (cytosol)
   Genes: TBepi4208_CDS_1190 and TBepi4208_CDS_1188

14. (3R)-3-Hydroxydodecanoyl-[acyl-carrier-protein]:NADP+ oxidoreductase, EC 1.1.1.100, 2.3.1.85, 2.3.1.86
   D-3-Hydroxydodecanoyl-[acp] <=> 3-oxododecanoyl-acp  (cytosol)
   Genes: TBepi4208_CDS_1930 or TBepi4208_CDS_1706 or TBepi4208_CDS_1208

15. Tetradecanoyl-[acyl-carrier protein]:malonyl-[acyl-carrier-protein], EC 2.3.1.179, 2.3.1.180, 2.3.1.41
   Myristoyl-ACP + Malonyl-acyl-carrierprotein- => 3-oxohexadecanoyl-acp + ACP  (cytosol)
   Genes: TBepi4208_CDS_1190 and TBepi4208_CDS_1188

16. (3R)-3-Hydroxypalmitoyl-[acyl-carrier-protein]:NADP+ oxidoreductase, EC 1.1.1.100, 2.3.1.85, 2.3.1.86
   R-3-hydroxypalmitoyl-acyl-carrierprotein- <=> 3-oxohexadecanoyl-acp  (cytosol)
   Genes: TBepi4208_CDS_1930 or TBepi4208_CDS_1706 or TBepi4208_CDS_1208

17. Octanoyl-[acyl-carrier protein]:malonyl-[acyl-carrier-protein], EC 2.3.1.179, 2.3.1.180, 2.3.1.41
   Octanoyl-ACP + Malonyl-acyl-carrierprotein- => 3-oxodecanoyl-acp + ACP  (cytosol)
   Genes: TBepi4208_CDS_1190 and TBepi4208_CDS_1188

18. (3R)-3-Hydroxydecanoyl-[acyl-carrier-protein]:NADP+ oxidoreductase, EC 1.1.1.100, 2.3.1.85, 2.3.1.86
   (R)-3-Hydroxydecanoyl-[acyl-carrier protein] <=> 3-oxodecanoyl-acp  (cytosol)
   Genes: TBepi4208_CDS_1930 or TBepi4208_CDS_1706 or TBepi4208_CDS_1208

19. Dodecanoyl-[acyl-carrier protein]:malonyl-CoA, EC 1.3.1.9, 2.3.1.86
   (2E)-Dodecenoyl-[acp] => Dodecanoyl-ACP  (cytosol)
   Genes: TBepi4208_CDS_1929

20. Butyryl-[acyl-carrier protein]:malonyl-CoA, EC 1.3.1.9, 2.3.1.86
   But-2-enoyl-[acyl-carrier protein] => Butyryl-ACP  (cytosol)
   Genes: TBepi4208_CDS_1929

21. Octanoyl-[acyl-carrier protein]:malonyl-CoA, EC 1.3.1.9, 2.3.1.86
   (2E)-Octenoyl-[acp] => Octanoyl-ACP  (cytosol)
   Genes: TBepi4208_CDS_1929

22. Tetradecanoyl-[acyl-carrier protein]:malonyl-CoA, EC 1.3.1.9, 2.3.1.86
   (2E)-Tetradecenoyl-[acp] => Myristoyl-ACP  (cytosol)
   Genes: TBepi4208_CDS_1929

23. Hexanoyl-[acyl-carrier protein]:malonyl-CoA, EC 1.3.1.9, 2.3.1.86
   (2E)-Hexenoyl-[acp] => Hexanoyl-ACP  (cytosol)
   Genes: TBepi4208_CDS_1929

24. Decanoyl-[acyl-carrier protein]:malonyl-CoA, EC 1.3.1.9, 2.3.1.86
   (2E)-Decenoyl-[acp] => Decanoyl-ACP  (cytosol)
   Genes: TBepi4208_CDS_1929